One subsystem of Result_T_maritima_iTZ479 (ankueken/SCC), a genome-scale metabolic model of Thermotoga maritima MSB8: 9 reactions and 7 genes.

reaction | equation | compartment | EC | gene rule | PMID
3-methyl-2-oxobutanoate hydroxymethyltransferase | 3-Methyl-2-oxobutanoate + H2O + 5,10-Methylenetetrahydrofolate -> 2-Dehydropantoate + 5,6,7,8-Tetrahydrofolate | cytosol | 2.1.2.11 | TM_1728 | -
2-dehydropantoate 2-reductase | 2-Dehydropantoate + H+ + NADPH -> NADP+ + (R)-Pantoate | cytosol | 1.1.1.169 | TM_0550 | -
pantothenate synthase | beta-Alanine + ATP + (R)-Pantoate -> AMP + H+ + (R)-Pantothenate + Diphosphate | cytosol | 6.3.2.1 | TM_1077 | -
pantothenate kinase | ATP + (R)-Pantothenate -> D-4'-Phosphopantothenate + ADP + H+ | cytosol | 2.7.1.33 | TM_0883 | -
phosphopantothenate-cysteine ligase | D-4'-Phosphopantothenate + CTP + L-Cysteine -> N-((R)-4-Phosphopantothenoyl)-L-cysteine + CMP + H+ + Diphosphate | cytosol | 6.3.2.5 | TM_1687 | -
phosphopantothenoylcysteine decarboxylase | N-((R)-4-Phosphopantothenoyl)-L-cysteine + H+ -> CO2 + Pantetheine 4'-phosphate | cytosol | 4.1.1.36 | TM_1687 | -
pantetheine-phosphate adenylyltransferase | ATP + H+ + Pantetheine 4'-phosphate -> Dephospho-CoA + Diphosphate | cytosol | - | TM_0741 | -
dephospho-CoA kinase | ATP + Dephospho-CoA -> ADP + CoA + H+ | cytosol | 2.7.1.24 | TM_1387 | -
pantetheine-phosphate adenylyltransferase | Dephospho-CoA + Diphosphate -> ATP + H+ + Pantetheine 4'-phosphate | cytosol | - | TM_0741 | -

Genes: TM_1387, TM_0550, TM_1728, TM_1077, TM_0883, TM_1687, TM_0741

Subsystem: Pantothenate and CoA Metabolism